Generic genome-scale metabolic model of Homo sapiens (QuantitativeBiology/ai-hackathon-humangem): ROS detoxification
Organism: Homo sapiens
10 reactions and 4 genes.

1. superoxide:superoxide oxidoreductase, EC 1.15.1.1
   2 H+ + 2 O2- => H2O2 + O2  (cytosol)
   Genes: SOD3 or SOD2 or SOD1
   Evidence: PMID 17603022, 6240978, 7876265

2. hydrogen-peroxide:hydrogen-peroxide oxidoreductase, EC 1.11.1.6
   2 H2O2 => 2 H2O + O2  (cytosol)
   Genes: CAT
   Evidence: PMID 12054464, 1657986

3. hydrogen-peroxide:hydrogen-peroxide oxidoreductase, EC 1.11.1.6
   2 H2O2 => 2 H2O + O2  (mitochondria)
   Genes: CAT
   Evidence: PMID 12054464, 1657986

4. bilirubin-glucuronoside:bilirubin-glucuronoside D-glucuronosyltransferase
   bilirubin + bilirubin-bisglucuronoside => 2 bilirubin-monoglucuronoside  (endoplasmic reticulum)

5. hydroxide to hydroxyl radical conversion
   hydroxide <=> hydroxyl radical  (cytosol)

6. superoxide:superoxide oxidoreductase, EC 1.15.1.1
   2 H+ + 2 O2- => H2O2 + O2  (extracellular)
   Genes: SOD3

7. superoxide:superoxide oxidoreductase, EC 1.15.1.1
   2 H+ + 2 O2- => H2O2 + O2  (mitochondria)
   Genes: SOD2

8. superoxide:superoxide oxidoreductase, EC 1.15.1.1
   2 H+ + 2 O2- => H2O2 + O2  (nucleus)
   Genes: SOD1

9. superoxide:superoxide oxidoreductase, EC 1.15.1.1
   2 H+ + 2 O2- => H2O2 + O2  (peroxisome)
   Genes: SOD1

10. Catalase
   2 H2O2 => 2 H2O + O2  (endoplasmic reticulum)

Genes: SOD3, SOD2, SOD1, CAT